AGORA2 Propionibacterium acnes KPA171202: Unassigned
Organism: Propionibacterium acnes KPA171202
5 reactions and 4 genes.
Reactions are grouped by the subsystem they have in other AGORA2 strains.

reaction | equation | compartment | EC | gene rule | PMID
Propanoate:CoA ligase (AMP-forming) irreversible | ATP + proton + Propionate => Propinol adenylate + Diphosphate | cytoplasm | - | g.580.peg.2005 or g.580.peg.2250 | -
Propinol Adenylate:Coa Ligase (AMP-Forming) Ec:6.2.1.17 Ec:6.2.1.1 | Propinol adenylate + Coenzyme A <=> AMP + proton + Propanoyl-CoA | cytoplasm | 6.2.1.17 | g.580.peg.2250 or g.580.peg.2005 | -
ATP:(R)-Glycerate 3-Phosphotransferase Ec:2.7.1.31 | ATP + D-glycerate => 3-Phospho-D-glycerate + ADP + proton | cytoplasm | 2.7.1.31 | g.580.peg.1083 | -
Isocitrate:NADP+ Oxidoreductase (Decarboxylating) Ec:1.1.1.42 | Isocitrate + Nicotinamide adenine dinucleotide phosphate <=> oxalatosuccinate(3-) + proton + Nicotinamide adenine dinucleotide phosphate - reduced | cytoplasm | 1.1.1.42 | g.580.peg.306 | -
Oxalosuccinate:NADP+ Oxidoreductase (Decarboxylating) Ec:1.1.1.42 | oxalatosuccinate(3-) + proton => 2-Oxoglutarate + Carbon dioxide | cytoplasm | 1.1.1.42 | g.580.peg.306 | -

Genes: g.580.peg.306, g.580.peg.2250, g.580.peg.2005, g.580.peg.1083